A KEGG organism pathway
Organism: Methanobacterium sp. MB1 (Prokaryotes > Archaea > Methanobacteriota > Methanobacterium)
The steps and any description are KEGG's general ones. This genome's genes are matched to them by orthology.

Reactions
L-Methionine => S-Adenosyl-L-methionine. Orthophosphate + Diphosphate + S-Adenosyl-L-methionine <=> ATP + L-Methionine + H2O (R00177, EC 2.5.1.6). Catalysed by S-adenosylmethionine synthetase: mat (MBMB1_1964).
3-Dehydroshikimate => 3,5-Dehydroshikimate. 3-Dehydroshikimate + NADP+ <=> 3,5-Dehydroshikimate + NADPH + H+ (R12885, EC 1.1.1.25). Catalysed by shikimate dehydrogenase: aroE (MBMB1_1360).

The pathway described above: Biosynthesis of various plant secondary metabolites - Methanobacterium sp. MB1
KEGG pathway meth00999
Class: Metabolism > Biosynthesis of other secondary metabolites
